One subsystem of Bifidobacterium longum DJO10A (maitevs/proyecto_redes), a genome-scale metabolic model of Bifidobacterium longum DJO10A: 172 reactions and 4 genes.
The model file names no subsystems; reactions are grouped by the subsystem or pathway that their identifiers have in BiGG, VMH, KEGG or MetaCyc, so a group may be only a fragment of its pathway.

reaction | equation | compartment | EC | gene rule | PMID
Clonazepam Microbiota nitroreduction | Clonazepam + 3 H+ + 3 NADPH <-> 7-Aminoclonazepam + 2 H2O + 3 NADP+ | cytosol | - | 205913.11.1266.peg | -
Nitrazepam Microbiota nitroreduction | 3 H+ + 3 NADPH + Nitrazepam, Benzalin, Neozepam <-> 7-Amino Nitrozepam + 2 H2O + 3 NADP+ | cytosol | - | 205913.11.1266.peg | -
B-Galactosidase (Lactulose), Extracellular | H2O + Lactulose -> D-Fructose + D-Galactose | extracellular | - | 205913.11.1819_8.peg | -
Cytosine Deaminase (5-Fluorocytosine) | 5-Fluorocytosine + H2O + H+ -> 5-Fluorouracil + Ammonium | cytosol | - | 205913.11.1584.peg | -
1-hydroxy S-ibuprofen beta-glucuronidase | 1-hydroxy-S-ibuprofen-glucuronide + H2O -> 1-hydroxy-S-ibuprofen + D-glucuronate + H+ | cytosol | - | 205913.11.408_56.peg | -
1-OH-midazolam-glucuronide beta-glucuronidase | 1-OH-midazolam-glucuronide + H2O -> 1-OH-midazolam + D-glucuronate | cytosol | - | 205913.11.408_56.peg | -
2-hydroxy-atorvastatin-acyl-glucuronide beta-glucuronidase | 2-hydroxy-atorvastatin-acyl-glucuronide + H2O -> 2-hydroxy-atorvastatin acid / ortho-hydroxy-atorvastatin acid + D-glucuronate + H+ | cytosol | - | 205913.11.408_56.peg | -
2-hydroxy-atorvastatin-lactone-glucuronide beta-glucuronidase | 2-hydroxy-atorvastatin-lactone-glucuronide + H2O -> 2-hydroxy-atorvastatin-lactone / ortho-hydroxy-atorvastatin lactone + D-glucuronate | cytosol | - | 205913.11.408_56.peg | -
2-hydroxy-S-ibuprofen beta-glucuronidase | 2-hydroxy-S-ibuprofen-glucuronide + H2O -> 2-hydroxy-S-ibuprofen + D-glucuronate + H+ | cytosol | - | 205913.11.408_56.peg | -
2-Hydroxy Carbamazepine Glucuronide beta-glucuronidase | 2-Hydroxy Carbamazepine Glucuronide + H2O -> 2-Hydroxycarbamazepine + D-glucuronate | cytosol | - | 205913.11.408_56.peg | -
2-Hydroxymetronidazole Glucuronide beta-glucuronidase | 2-Hydroxymetronidazole Glucuronide + H2O -> 2-Hydroxymetronidazole + D-glucuronate | cytosol | - | 205913.11.408_56.peg | -
3-hydroxy S-ibuprofen beta-glucuronidase | 3-hydroxy-S-ibuprofen-glucuronide + H2O -> 3-hydroxy-S-ibuprofen + D-glucuronate + H+ | cytosol | - | 205913.11.408_56.peg | -
3-Hydroxy Carbamazepine Glucuronide beta-glucuronidase | 3-Hydroxy Carbamazepine Glucuronide + H2O -> 3-Hydroxycarbamazepine + D-glucuronate | cytosol | - | 205913.11.408_56.peg | -
3-Hydroxydesloratadine Glucuronide beta-glucuronidase | 3-Hydroxydesloratadine Glucuronide + H2O -> 3-Hydroxydesloratadine + D-glucuronate | cytosol | - | 205913.11.408_56.peg | -
3-Hydroxy N-Desethylamiodarone Glucuronide (3-Hydroxy_MDEA_Glc) (M15) beta-glucuronidase | 3-Hydroxy-N-desethylamiodarone Glucuronide (3-Hydroxy-MDEA-Glc) (M15) + H2O -> 3-Hydroxy-N-desethylamiodarone (3-Hydroxy-MDEA) (M8) + D-glucuronate | cytosol | - | 205913.11.408_56.peg | -
3-Hydroxymorphinan O-Glucuronide beta-glucuronidase | 3-Hydroxymorphinan O-Glucuronide + H2O -> 3-Hydroxymorphinan + D-glucuronate | cytosol | - | 205913.11.408_56.peg | -
4-Dehydroxytempol 1-O-Glucuronide beta-glucuronidase | H2O + 4-Dehydroxytempol 1-O-Glucuronide -> D-glucuronate + 4-Dehydroxytempol | cytosol | - | 205913.11.408_56.peg | -
4-OH-midazolam-glucuronide beta-glucuronidase | 4-OH-midazolam-glucuronide + H2O -> 4-OH-midazolam + D-glucuronate | cytosol | - | 205913.11.408_56.peg | -
4-Hydroxydiclofenac Glucuronide beta-glucuronidase | H2O + 4-Hydroxydiclofenac Glucuronide -> D-glucuronate + 4-Hydroxydiclofenac | cytosol | - | 205913.11.408_56.peg | -
4-Hydroxybenzyl Ketoprofen Glucuronide beta-glucuronidase | H2O + 4-Hydroxybenzyl Ketoprofen Glucuronide -> D-glucuronate + 4-Hydroxybenzyl Ketoprofen | cytosol | - | 205913.11.408_56.peg | -
4-Hydroxy Levamisole Glucuronide beta-glucuronidase | 4-Hydroxy Levamisole Glucuronide + H2O -> 4-Hydroxy Levamisole (M1) + D-glucuronate | cytosol | - | 205913.11.408_56.peg | -
4-Hydroxymethamphetamine Glucuronide beta-glucuronidase | H2O + 4-Hydroxymethamphetamine Glucuronide -> D-glucuronate + 4-Hydroxymethamphetamine | cytosol | - | 205913.11.408_56.peg | -
4-Hydroxypropranolol Glucuronide beta-glucuronidase | 4-Hydroxypropranolol Glucuronide + H2O -> 4-Hydroxypropanolol + D-glucuronate | cytosol | - | 205913.11.408_56.peg | -
4-Hydroxy Triazolam Glucuronide beta-glucuronidase | 4-Hydroxy Triazolam Glucuronide + H2O -> 4-Hydroxytriazolam + D-glucuronate | cytosol | - | 205913.11.408_56.peg | -
4-Hydroxyvoriconazole Glucuronide beta-glucuronidase | H2O + 4-Hydroxyvoriconazole Glucuronide -> D-glucuronate + 4-Hydroxyvoriconazole | cytosol | - | 205913.11.408_56.peg | -
5-hydroxy-fluvastatin-glucuronide beta-glucuronidase | 5-hydroxy-fluvastatin-glucuronide + H2O -> 5-hydroxy-fluvastatin + D-glucuronate | cytosol | - | 205913.11.408_56.peg | -
5-Hydroxy-Sulfapyridine-O-Glucuronide beta-glucuronidase | 5-Hydroxy-Sulfapyridine-O-Glucuronide + H2O -> 5-Hydroxy-Sulfapyridine + D-glucuronate + H+ | cytosol | - | 205913.11.408_56.peg | -
6-beta-OH-gliclazide-glucuronide beta-glucuronidase | 6-beta-OH-gliclazide-glucuronide + H2O -> 6-beta-OH-gliclazide + D-glucuronate | cytosol | - | 205913.11.408_56.peg | -
6-hydroxy-fluvastatin-glucuronide beta-glucuronidase | 6-hydroxy-fluvastatin-glucuronide + H2O -> 6-hydroxy-fluvastatin + D-glucuronate | cytosol | - | 205913.11.408_56.peg | -
7-beta-OH-gliclazide beta-glucuronidase | 7-beta-OH-gliclazide-glucuronide + H2O -> 7-beta-OH-gliclazide + D-glucuronate | cytosol | - | 205913.11.408_56.peg | -
7-hydroxy-Efavirenz Glucuronide beta-glucuronidase | H2O + 7-hydroxy-Efavirenz Glucuronide -> D-glucuronate + 7-hydroxy-Efavirenz | cytosol | - | 205913.11.408_56.peg | -
8 14-Dihydroxyefavirenz Glucuronide beta-glucuronidase | H2O + 8,14-Dihydroxyefavirenz Glucuronide -> D-glucuronate + 8,14-Dihydroxyefavirenz | cytosol | - | 205913.11.408_56.peg | -
8-hydroxy-Efavirenz Glucuronide beta-glucuronidase | H2O + 8-hydroxy-Efavirenz Glucuronide -> D-glucuronate + 8-hydroxy-Efavirenz | cytosol | - | 205913.11.408_56.peg | -
Acetaminophen glucuronide beta-glucuronidase | Acetaminophen glucuronide + H2O -> Acetaminophen/ paracetamol + D-glucuronate | cytosol | - | 205913.11.408_56.peg | -
Acetaminophen Glucuronide beta-glucuronidase | Acetaminophen Glucuronide + H2O -> Acetaminophen/ paracetamol + D-glucuronate | cytosol | - | 205913.11.408_56.peg | -
Acetyl 4-Aminobenzoylglycine Glucuronide beta-glucuronidase | Acetyl 4-Aminobenzoylglycine Glucuronide + H2O -> Acetyl 4-Aminobenzoylglycine + D-glucuronate | cytosol | - | 205913.11.408_56.peg | -
4-Hydroxyalprazolam Glucuronide beta-glucuronidase | 4-Hydroxyalprazolam Glucuronide + H2O -> 4-Hydroxyalprazolam + D-glucuronate | cytosol | - | 205913.11.408_56.peg | -
Alpha-Hydroxyalprazolam Glucuronide beta-glucuronidase | Alpha-Hydroxyalprazolam Glucuronide + H2O -> Alpha-Hydroxyalprazolam + D-glucuronate | cytosol | - | 205913.11.408_56.peg | -
Desmethylalfentanil Glucuronide (AM14 Glucuronide) beta-glucuronidase | H2O + Desmethylalfentanil Glucuronide (AM14 Glucuronide) -> D-glucuronate + Desmethylalfentanil (AM14) | cytosol | - | 205913.11.408_56.peg | -
AM1c-glucuronide (cyclosporine) beta-glucuronidase | AM1c-glucuronide (cyclosporine) + H2O -> AM1c (cyclosporine) + D-glucuronate | cytosol | - | 205913.11.408_56.peg | -
N-(4-Hydroxyphenyl)Propanamide Glucuronide (AM5 Glucuronide) beta-glucuronidase | H2O + N-(4-Hydroxyphenyl)Propanamide Glucuronide (AM5 Glucuronide) -> D-glucuronate + N-(4-Hydroxyphenyl)Propanamide (AM5) | cytosol | - | 205913.11.408_56.peg | -
Desmethylnoralfentanil Glucuronide (AM6 Glucuronide) beta-glucuronidase | H2O + Desmethylnoralfentanil Glucuronide (AM6 Glucuronide) -> D-glucuronate + Desmethylnoralfentanil (AM6) | cytosol | - | 205913.11.408_56.peg | -
Carboxylamiodarone Glucuronide (M19) beta-glucuronidase | H2O + Carboxylamiodarone Glucuronide (M19) -> D-glucuronate + Carboxylamiodarone (M12) | cytosol | - | 205913.11.408_56.peg | -
Amiodarone Glucuronide (M16) beta-glucuronidase | H2O + Amiodarone Glucuronide (M16) -> D-glucuronate + Amiodarone | cytosol | - | 205913.11.408_56.peg | -
Amantadine M6 Glucuronide beta-glucuronidase | Amantadine M6 Glucuronide + H2O -> Oxidation Product Of M3 M6 + D-glucuronate | cytosol | - | 205913.11.408_56.peg | -
4-Aminobenzoylglycine Glucuronide beta-glucuronidase | 4-Aminobenzoylglycine Glucuronide + H2O -> 4-Aminobenzoylglycine + D-glucuronate | cytosol | - | 205913.11.408_56.peg | -
Atorvastatin-acyl-glucuronide / G2 beta-glucuronidase | Atorvastatin-acyl-glucuronide / G2 -> Atorvastatin-lactone + D-glucuronate | cytosol | - | 205913.11.408_56.peg | -
Atorvastatin-ether-glucuronide -G1 beta-glucuronidase | H2O + Atorvastatin-ether-glucuronide -G1 -> D-glucuronate + Atorvastatin acid | cytosol | - | 205913.11.408_56.peg | -
Atorvastatin-lactone-ether-glucuronide / G3 beta-glucuronidase | Atorvastatin-lactone-ether-glucuronide / G3 + H2O -> Atorvastatin-lactone + D-glucuronate | cytosol | - | 205913.11.408_56.peg | -
Bis-(P-Hydroxy-Phenyl)-Pyridyl-2-Methane Glucuronide beta-glucuronidase | Bis-(P-Hydroxy-Phenyl)-Pyridyl-2-Methane Glucuronide + H2O -> (Bis-(P-Hydroxyphenyl)-Pyridyl-2-Methane + D-glucuronate + H+ | cytosol | - | 205913.11.408_56.peg | -
BILR M10 beta-glucuronidase | BILR M10 + H2O -> BILR 355 + D-glucuronate + H+ | cytosol | - | 205913.11.408_56.peg | -
BILR M12 beta-glucuronidase | BILR M12 + H2O -> BILR M7 + D-glucuronate + H+ | cytosol | - | 205913.11.408_56.peg | -
BILR M15 beta-glucuronidase | BILR M15 + H2O -> BILR M14 + D-glucuronate + H+ | cytosol | - | 205913.11.408_56.peg | -
BILR M16 beta-glucuronidase | BILR M16 + H2O -> BILR 355 + D-glucuronate + H+ | cytosol | - | 205913.11.408_56.peg | -
Bosentan Glucuronide beta-glucuronidase | H2O + Bosentan Glucuronide -> D-glucuronate + Bosentan | cytosol | - | 205913.11.408_56.peg | -
Benzoic Acid Glucuronide beta-glucuronidase | Benzoic Acid Glucuronide + H2O -> Benzoate + D-glucuronate + H+ | cytosol | - | 205913.11.408_56.peg | -
S-carboxy ibuprofen beta-glucuronidase | S-carboxy ibuprofen glucuronide + H2O -> S-carboxy ibuprofen + D-glucuronate + H+ | cytosol | - | 205913.11.408_56.peg | -
Carbamazepine Glucuronide beta-glucuronidase | Carbamazepine Glucuronide + H2O -> Carbamazepine + D-glucuronate | cytosol | - | 205913.11.408_56.peg | -
CD6168 Glucuronide beta-glucuronidase | CD6168 Glucuronide + H2O -> CD6168 + D-glucuronate + 2 H+ | cytosol | - | 205913.11.408_56.peg | -
Chloramphenicol 3-Glucuronide beta-glucuronidase | Chloramphenicol 3-Glucuronide + H2O -> Chloramphenicol + D-glucuronate | cytosol | - | 205913.11.408_56.peg | -
Chloramphenicol Microbiota nitroreduction | Chloramphenicol + H+ + NADPH <-> H2O + NADP+ + Nitrosochloramphenicol | cytosol | - | 205913.11.1266.peg | -
Carboxycelecoxib Glucuronide beta-glucuronidase | Carboxycelecoxib Glucuronide + H2O -> Carboxycelecoxib + D-glucuronate + H+ | cytosol | - | 205913.11.408_56.peg | -
Celecoxib Glucuronide beta-glucuronidase | Celecoxib Glucuronide + H2O -> Celecoxib + D-glucuronate | cytosol | - | 205913.11.408_56.peg | -
Clopidogrel Acyl-Beta-D-Glucuronide beta-glucuronidase | Clopidogrel Acyl-Beta-D-glucuronide + H2O -> Clopidogrel Carboxylic Acid + D-glucuronate | cytosol | - | 205913.11.408_56.peg | -
Cerivastatin-M1-glucuronide beta-glucuronidase | Cerivastatin-M1-glucuronide + H2O -> Cerivastatin-M1 + D-glucuronate | cytosol | - | 205913.11.408_56.peg | -
Cerivastatin-M23-glucuronide beta-glucuronidase | Cerivastatin-M23-glucuronide + H2O -> Cerivastatin-M23 + D-glucuronate | cytosol | - | 205913.11.408_56.peg | -
Deaminated Amiodarone Glucuronide (M14) beta-glucuronidase | Deaminated Amiodarone Glucuronide (M14) + H2O -> Deaminated Amiodarone (M5) + D-glucuronate | cytosol | - | 205913.11.408_56.peg | -
Diclofenac Acyl Glucuronide beta-glucuronidase | Diclofenac Acyl Glucuronide + H2O -> Diclofenac + D-glucuronate + H+ | cytosol | - | 205913.11.408_56.peg | -
Di-N-Desethylamiodarone Glucuronide Conjugate (DDEA_Glc) beta-glucuronidase | Di-N-desethylamiodarone Glucuronide Conjugate (DDEA-Glc) + H2O -> Di-N-desethylamiodarone (DDEA) + D-glucuronate | cytosol | - | 205913.11.408_56.peg | -
Desmethylastemozole Glucuronide beta-glucuronidase | Desmethylastemozole Glucuronide + H2O -> Desmethylastemizole + D-glucuronate | cytosol | - | 205913.11.408_56.peg | -
Digoxin 16-Glucuronide beta-glucuronidase | Digoxin 16-Glucuronide + H2O -> Digoxin + D-glucuronate | cytosol | - | 205913.11.408_56.peg | -
Deleobuvir Glucuronide beta-glucuronidase | Deleobuvir Glucuronide + H2O -> Deleobuvir + D-glucuronate + 2 H+ | cytosol | - | 205913.11.408_56.peg | -
Donepezil Metabolite M11 beta-glucuronidase | Donepezil Metabolite M11 + H2O -> 6-O-Desmethyldonepezil + D-glucuronate | cytosol | - | 205913.11.408_56.peg | -
Donepezil Metabolite M12 beta-glucuronidase | Donepezil Metabolite M12 + H2O -> 5-O-Desmethyl Donepezil + D-glucuronate | cytosol | - | 205913.11.408_56.peg | -
Donepezil Metabolite M13 beta-glucuronidase | Donepezil Metabolite M13 + H2O -> Donepezil Metabolite M9 + D-glucuronate | cytosol | - | 205913.11.408_56.peg | -
Donepezil Metabolite M14 beta-glucuronidase | Donepezil Metabolite M14 + H2O -> Donepezil Metabolite M9 + D-glucuronate | cytosol | - | 205913.11.408_56.peg | -
Etravarine Dihydroxylated Glucuronide beta-glucuronidase | H2O + Etravarine Dihydroxylated Glucuronide -> D-glucuronate + Etravarine Dihydroxylated (M4, M5, M6) | cytosol | - | 205913.11.408_56.peg | -
Dihydroxyvoriconazole Glucuronide beta-glucuronidase | Dihydroxyvoriconazole Glucuronide + H2O -> Dihydroxyvoriconazole + D-glucuronate + H+ | cytosol | - | 205913.11.408_56.peg | -
Dextrorphan O-Glucuronide beta-glucuronidase | Dextrorphan O-Glucuronide + H2O -> Dextrorphan + D-glucuronate | cytosol | - | 205913.11.408_56.peg | -
Efavirenz Glucuronide beta-glucuronidase | H2O + Efavirenz Glucuronide -> D-glucuronate + Efavirenz | cytosol | - | 205913.11.408_56.peg | -
Eltrombopag Glucuronide (M2) beta-glucuronidase | Eltrombopag Glucuronide (M2) + H2O -> Eltrombopag + D-glucuronate + H+ | cytosol | - | 205913.11.408_56.peg | -
Eltrombopag M3 (Glucuronide Conjugate) beta-glucuronidase | 2 S-Adenosyl-L-homocysteine + Eltrombopag M3 (Glucuronide Conjugate) + 4 H+ + 2 NADH -> 2 S-Adenosyl-L-methionine + D-glucuronate + 2 NAD+ + Sb-611855 (Intermediate Of M3) | cytosol | - | 205913.11.408_56.peg | -
Eltrombopag M4 (Glucuronide Conjugate) beta-glucuronidase | Eltrombopag M4 (Glucuronide Conjugate) + H2O -> D-glucuronate + H+ + Sb-Y (Intermediate Of M4) | cytosol | - | 205913.11.408_56.peg | -
Estradiol-17-glucuronide beta-glucuronidase | 17beta-estradiol 3-glucosiduronic acid + H2O -> Estradiol + D-glucuronate + H+ | cytosol | - | 205913.11.408_56.peg | -
Estriol-16-glucuronide beta-glucuronidase | H2O + 16-Glucuronide-estriol -> Estriol + D-glucuronate | cytosol | - | 205913.11.408_56.peg | -
Estrone-3-glucuronide beta-glucuronidase | Estrone 3-glucosiduronic acid + H2O -> Estrone + D-glucuronate + H+ | cytosol | - | 205913.11.408_56.peg | -
Ezetimibe Glucuronide beta-glucuronidase | Ezetimibe Glucuronide + H2O -> Ezetimibe + D-glucuronate | cytosol | - | 205913.11.408_56.peg | -
Fluvstatin-glucuronide beta-glucuronidase | Fluvstatin-glucuronide + H2O -> Fluvastatin + D-glucuronate | cytosol | - | 205913.11.408_56.peg | -
Des-isopropyl-dihydro-fluvastatin-tetranor-glucuronide beta-glucuronidase | Des-isopropyl-dihydro-fluvastatin-tetranor-glucuronide + H2O -> Des-isopropyl-dihydro-fluvastatin-tetranor + D-glucuronate + H+ | cytosol | - | 205913.11.408_56.peg | -
Glucuronide-conjugate of 3-methoxy-acetaminophen beta-glucuronidase | H2O + Glucuronide-conjugate of 3-methoxy-acetaminophen -> D-glucuronate + 3-methoxy-acetaminophen | cytosol | - | 205913.11.408_56.peg | -
Galantamine Glucuronide beta-glucuronidase | Galantamine Glucuronide + H2O -> D-glucuronate + Galantamine | cytosol | - | 205913.11.408_56.peg | -
Gemfibrozil 1-O-Beta-Glucuronide beta-glucuronidase | Gemfibrozil 1-O-Beta-Glucuronide + H2O -> D-glucuronate + Gemfibrozil + H+ | cytosol | - | 205913.11.408_56.peg | -
M3 Glucuronide beta-glucuronidase | M3 Glucuronide + H2O -> D-glucuronate + Gemfibrozil M3 (Benzoic Acid Metabolite) + H+ | cytosol | - | 205913.11.408_56.peg | -
M2 Glucuronide beta-glucuronidase | M2 Glucuronide + H2O -> D-glucuronate + Gemfibrozil M2 (Benzyl Alcohol Metabolite) + H+ | cytosol | - | 205913.11.408_56.peg | -
M1 Glucuronide beta-glucuronidase | M1 Glucuronide + H2O -> D-glucuronate + Gemfibrozil M1 (4-Ring Hydroxylated Metabolite) + H+ | cytosol | - | 205913.11.408_56.peg | -
Glucuronide-thiomethyl-acetaminophen conjugate beta-glucuronidase | Glucuronide-thiomethyl-acetaminophen conjugate + H2O -> D-glucuronate + Thiomethyl-conjugate-acetaminophen | cytosol | - | 205913.11.408_56.peg | -
Hesperetin 3 7-Diglucuronide beta-glucuronidase | H2O + Hesperetin 3,7-Diglucuronide -> D-glucuronate + Hesperetin 7-O-Glucuronide (Aglycone Of Hesperidin) | cytosol | - | 205913.11.408_56.peg | -
Hesperetin 7-O-Glucuronide (Aglycone Of Hesperidin) beta-glucuronidase | H2O + Hesperetin 7-O-Glucuronide (Aglycone Of Hesperidin) -> D-glucuronate + Hesperetin | cytosol | - | 205913.11.408_56.peg | -
Hesperetin 3 7-Diglucuronide beta-glucuronidase | H2O + Hesperetin 3,7-Diglucuronide -> D-glucuronate + Hesperetin 3-O-Glucuronide (Aglycone Of Hesperidin) | cytosol | - | 205913.11.408_56.peg | -
Hesperetin 3-O-Glucuronide (Aglycone Of Hesperidin) beta-glucuronidase | H2O + Hesperetin 3-O-Glucuronide (Aglycone Of Hesperidin) -> D-glucuronate + Hesperetin | cytosol | - | 205913.11.408_56.peg | -
Hesperetin 3-O-Glucuronide 7-Sulfate beta-glucuronidase | H2O + Hesperetin 3-O-Glucuronide 7-Sulfate -> D-glucuronate + Hesperetin 7-O-Sulfate | cytosol | - | 205913.11.408_56.peg | -
Hesperetin 7-O-Glucuronide 3-Sulfate beta-glucuronidase | H2O + Hesperetin 7-O-Glucuronide 3-Sulfate -> D-glucuronate + Hesperetin 3-O-Sulfate | cytosol | - | 205913.11.408_56.peg | -
Ibuprofen acyl glucuronide beta-glucuronidase | H2O + Ibuprofen acyl glucuronide -> D-glucuronate + H+ + Ibuprofen-S | cytosol | - | 205913.11.408_56.peg | -
Indomethacin Glucuronide beta-glucuronidase | H2O + Indomethacin Glucuronide -> D-glucuronate + H+ + Indomethacin | cytosol | - | 205913.11.408_56.peg | -
Indanyl Glucuronide M1 beta-glucuronidase | H2O + Indanyl Glucuronide M1 -> D-glucuronate + H+ + Indinavir | cytosol | - | 205913.11.408_56.peg | -
Isosorbide 5-Mononitrate 2-Beta-D-Glucuronide beta-glucuronidase | H2O + Isosorbide 5-Mononitrate 2-Beta-D-glucuronide -> D-glucuronate + Isosorbide 5-Mononitrate | cytosol | - | 205913.11.408_56.peg | -
Ketoprofen Glucuronide beta-glucuronidase | H2O + Ketoprofen Glucuronide -> D-glucuronate + H+ + Ketoprofen (2-(3-Benzoylphenyl)Propionic Acid) | cytosol | - | 205913.11.408_56.peg | -
Losartan-N1-glucuronide beta-glucuronidase | H2O + Losartan-N1-glucuronide -> D-glucuronate + H+ + Losartan | cytosol | - | 205913.11.408_56.peg | -
Losartan-M4 (glucuronide derivative) beta-glucuronidase | H2O + Losartan-M4 (glucuronide derivative) -> D-glucuronate + H+ + Losartan-E3174/ losartan-M6 | cytosol | - | 205913.11.408_56.peg | -
Losartan-N2-glucuronide / Losartan-M7 beta-glucuronidase | H2O + Losartan-N2-glucuronide / Losartan-M7 -> D-glucuronate + H+ + Losartan | cytosol | - | 205913.11.408_56.peg | -
Midazolam-glucuronide beta-glucuronidase | H2O + Midazolam-Glucuronide -> D-glucuronate + H+ + Midazolam | cytosol | - | 205913.11.408_56.peg | -
Midazolam Glucuronide beta-glucuronidase | H2O + Midazolam Glucuronide -> D-glucuronate + Midazolam | cytosol | - | 205913.11.408_56.peg | -
Misonidazole Glucuronide beta-glucuronidase | H2O + Misonidazole Glucuronide -> D-glucuronate + Misonidazole | cytosol | - | 205913.11.408_56.peg | -
Morphine 3-Glucuronide beta-glucuronidase | H2O + Morphine 3-Glucuronide -> D-glucuronate + Morphine | cytosol | - | 205913.11.408_56.peg | -
Morphine 6-Glucuronide beta-glucuronidase | H2O + Morphine 6-Glucuronide -> D-glucuronate + Morphine | cytosol | - | 205913.11.408_56.peg | -
Metronidazole Beta-D-Glucuronide beta-glucuronidase | H2O + Metronidazole Beta-D-glucuronide -> D-glucuronate + Metronidazole | cytosol | - | 205913.11.408_56.peg | -
Nisoldipine (M5) Glucuronide beta-glucuronidase | H2O + Nisoldipine (M5) Glucuronide -> D-glucuronate + H+ + Nisoldipine (M5) | cytosol | - | 205913.11.408_56.peg | -
Norverapamil Glucuronide beta-glucuronidase | H2O + H+ + Norverapamil Glucuronide -> D-glucuronate + Norverapamil | cytosol | - | 205913.11.408_56.peg | -
N-Hydroxylated Phenacetin Glucuronide beta-glucuronidase | N-Hydroxylated Phenacetin Glucuronide + H2O -> N-Hydroxylated Phenacetin + D-glucuronate | cytosol | - | 205913.11.408_56.peg | -
O-Desmethylepigalantamine Glucuronide beta-glucuronidase | H2O + O-Desmethylepigalantamine Glucuronide -> D-glucuronate + O-Desmethylepigalantamine | cytosol | - | 205913.11.408_56.peg | -
O-Desmethylgalantamine Glucuronide beta-glucuronidase | H2O + O-Desmethylgalantamine Glucuronide -> D-glucuronate + O-Desmethylgalantamine | cytosol | - | 205913.11.408_56.peg | -
Etravarine Monohydroxylated Glucuronide (M7) beta-glucuronidase | H2O + Etravarine Monohydroxylated Glucuronide (M7) -> D-glucuronate + H+ + Etravarine Monohydroxylated (M1, M2, M3) | cytosol | - | 205913.11.408_56.peg | -
Phenobarbital O-Glucuronide beta-glucuronidase | H2O + Phenobarbital O-Glucuronide -> D-glucuronate + P-Hydroxyphenobarbital | cytosol | - | 205913.11.408_56.peg | -
3-(3-Hydroxyphenyl)Propionate Glucuronide beta-glucuronidase | H2O + 3-(3-Hydroxyphenyl)Propionate Glucuronide -> D-glucuronate + P-hydroxyphenylpropionic acid | cytosol | - | 205913.11.408_56.peg | -
Phenacetin Glucuronide beta-glucuronidase | H2O + Phenacetin Glucuronide -> N-Hydroxylated Phenacetin + D-glucuronate | cytosol | - | 205913.11.408_56.peg | -
Probenecid Acyl Beta-D-Glucuronide beta-glucuronidase | H2O + Probenecid Acyl Beta-D-glucuronide -> D-glucuronate + H+ + Probenecid | cytosol | - | 205913.11.408_56.peg | -
Prontosil Glucuronide beta-glucuronidase | H2O + Prontosil Glucuronide -> D-glucuronate + Prontosil | cytosol | - | 205913.11.408_56.peg | -
Propranolol Glucuronide beta-glucuronidase | H2O + Propranolol Glucuronide -> D-glucuronate + Propranolol | cytosol | - | 205913.11.408_56.peg | -
Paroxetine Mii Glucuronide beta-glucuronidase | H2O + Paroxetine Mii Glucuronide -> D-glucuronate + H+ + Paroxetine Mii | cytosol | - | 205913.11.408_56.peg | -
Paroxetine Mi Glucuronide beta-glucuronidase | H2O + Paroxetine Mi Glucuronide -> D-glucuronate + H+ + Paroxetine Mi | cytosol | - | 205913.11.408_56.peg | -
Pitavastatin-glucuronide beta-glucuronidase | H2O + Pitavastatin-glucuronide -> H+ + D-glucuronate + Pitavastatin | cytosol | - | 205913.11.408_56.peg | -
Pravastatin glucuronide beta-glucuronidase | H2O + Pravastatin glucuronide -> D-glucuronate + Pravastatin | cytosol | - | 205913.11.408_56.peg | -
Lactam N-Glucuronide Of R406 beta-glucuronidase | H2O + Lactam-N-glucuronide Of R406 -> D-glucuronate + R406 | cytosol | - | 205913.11.408_56.peg | -
Glucuronide R529 beta-glucuronidase | H2O + Glucuronide R529 -> D-glucuronate + R529 | cytosol | - | 205913.11.408_56.peg | -
Regorafenib-glucuronide beta-glucuronidase | H2O + Regorafenib-N-ß-glucuronide -> D-glucuronate + H+ + Regorafenib | cytosol | - | 205913.11.408_56.peg | -
Repaglinide Acyl-Beta-D-Glucuronide beta-glucuronidase | H2O + Repaglinide Acyl-Beta-D-glucuronide -> D-glucuronate + H+ + Repaglinide | cytosol | - | 205913.11.408_56.peg | -
SKF 104557 Carbamyl Glucuronide beta-glucuronidase | H2O + SKF 104557 Carbamyl Glucuronide -> CO2 + D-glucuronate + H+ + SKF 104557 (N-Despropyl Ropinirole) | cytosol | - | 205913.11.408_56.peg | -
SKF 96990 Glucuronide beta-glucuronidase | H2O + SKF 96990 Glucuronide -> D-glucuronate + SKF 96990 | cytosol | - | 205913.11.408_56.peg | -
SKF 89124 Glucuronide beta-glucuronidase | H2O + SKF 89124 Glucuronide -> D-glucuronate + Hydroxy Ropinirole | cytosol | - | 205913.11.408_56.peg | -
Rosuvastatin-glucuronide beta-glucuronidase | H2O + Rosuvastatin-glucuronide -> H+ + D-glucuronate + Rosuvastatin | cytosol | - | 205913.11.408_56.peg | -
SCH 488128 beta-glucuronidase | H2O + SCH 488128 -> Ezetimibe + D-glucuronate | cytosol | - | 205913.11.408_56.peg | -
SCH 57871 Glucuronide beta-glucuronidase | H2O + SCH 57871 Glucuronide -> D-glucuronate + SCH 57871 | cytosol | - | 205913.11.408_56.peg | -
Nw 1689 Acyl Glucuronide beta-glucuronidase | H2O + Nw 1689 Acyl Glucuronide -> D-glucuronate + H+ + Nw 1689 (N-Dealkylated Safinamide) | cytosol | - | 205913.11.408_56.peg | -
Sulfathiazole Glucuronide beta-glucuronidase | H2O + Sulfathiazole Glucuronide -> D-glucuronate + Sulfathiazole | cytosol | - | 205913.11.408_56.peg | -
Simvastatin-acyl-glucuronide beta-glucuronidase | H2O + Simvastatin-acyl-glucuronide -> D-glucuronate + H+ + Simvastatin dihydroxy acid form | cytosol | - | 205913.11.408_56.peg | -
2-Sulfamoylacetylphenol Glucuronide beta-glucuronidase | H2O + 2-Sulfamoylacetylphenol Glucuronide -> D-glucuronate + 2-Sulfamoylacetylphenol | cytosol | - | 205913.11.408_56.peg | -
SN38 glucuronide beta-glucuronidase | H2O + SN38 glucuronide -> D-glucuronate + SN-38 | cytosol | - | 205913.11.408_56.peg | -
Sulfinpyrazone Glucuronide beta-glucuronidase | H2O + Sulfinpyrazone Glucuronide -> D-glucuronate + Sulfinpyrazone + H+ | cytosol | - | 205913.11.408_56.peg | -
Sulfinpyrazone Sulfone Glucuronide beta-glucuronidase | H2O + Sulfinpyrazone Sulfone Glucuronide -> D-glucuronate + Sulfinpyrazone Sulfone + H+ | cytosol | - | 205913.11.408_56.peg | -
Sitagliptin M3 (Ether Glucuronide Conjugate Of A Hydroxylated Derivative) beta-glucuronidase | H2O + Sitagliptin M3 (Ether Glucuronide Conjugate Of A Hydroxylated Derivative) -> D-glucuronate + Sitagliptin | cytosol | - | 205913.11.408_56.peg | -
Sitagliptin M4 (N-Carbomyl Glucuronide Conjugate) beta-glucuronidase | H2O + H+ + Sitagliptin M4 (N-Carbomyl Glucuronide Conjugate) -> CO2 + D-glucuronate + Sitagliptin | cytosol | - | 205913.11.408_56.peg | -
S-4-Hydroxywarfarin Glucuronate beta-glucuronidase | S-4-Hydroxywarfarin Glucuronate + H2O -> S-4-Hydroxywarfarin + D-glucuronate + 2 H+ | cytosol | - | 205913.11.408_56.peg | -
S-6-Hydroxywarfarin Glucuronate beta-glucuronidase | S-6-Hydroxywarfarin Glucuronate + H2O -> S-6-Hydroxywarfarin + D-glucuronate + 2 H+ | cytosol | - | 205913.11.408_56.peg | -
N-(2-Methyl-3-Chlorophenyl)-Anthranilic Acid beta-glucuronidase | H2O + N-(2-Methyl-3-Chlorophenyl)-Anthranilic Acid -> D-glucuronate + H+ + Tolfenamic Acid | cytosol | - | 205913.11.408_56.peg | -
Troglitazone Glucuronide beta-glucuronidase | H2O + Troglitazone Glucuronide -> D-glucuronate + Troglitazone | cytosol | - | 205913.11.408_56.peg | -
N-(2-Hydroxymethyl-3-Chlorophenyl)-Anthranilic Acid beta-glucuronidase | H2O + Tolfenamic acid M1 -> D-glucuronate + H+ + Tolfenamic Acid 2 | cytosol | - | 205913.11.408_56.peg | -
N-(2-Hydroxymethyl-3-Chloro-4-Hydroxyphenyl)-Anthranilic Acid beta-glucuronidase | H2O + Tolfenamic acid M2 -> D-glucuronate + H+ + Tolfenamic Acid 2A | cytosol | - | 205913.11.408_56.peg | -
N-(2-Formyl-3-Chlorophenyl) Anthranilic Acid beta-glucuronidase | H2O + Tolfenamic acid M3 -> D-glucuronate + H+ + Tolfenamic Acid 3 | cytosol | - | 205913.11.408_56.peg | -
Tolfenamic Acid M4A beta-glucuronidase | H2O + Tolfenamic Acid M4A -> D-glucuronate + H+ + Tolfenamic Acid 1A | cytosol | - | 205913.11.408_56.peg | -
N-(2-Methyl-3- Chloro-4-Hydroxyphenyl)-Anthranilic Acid beta-glucuronidase | H2O + Tolfenamic acid M4 -> D-glucuronate + H+ + Tolfenamic Acid 1A | cytosol | - | 205913.11.408_56.peg | -
Tolfenamic Acid M5A beta-glucuronidase | H2O + Tolfenamic Acid M5A -> D-glucuronate + Tolfenamic Acid 1B | cytosol | - | 205913.11.408_56.peg | -
Tolfenamic Acid M5B beta-glucuronidase | H2O + Tolfenamic Acid M5B -> D-glucuronate + Tolfenamic acid M5 | cytosol | - | 205913.11.408_56.peg | -
N-(2-Methyl-3-Chloro-5-Hydroxyphenyl)-Anthranilic Acid beta-glucuronidase | H2O + Tolfenamic acid M5 -> D-glucuronate + H+ + Tolfenamic Acid 1B | cytosol | - | 205913.11.408_56.peg | -
N-(2-Carboxy-3-Chlorophenyl)-Anthranilic Acid beta-glucuronidase | H2O + Tolfenamic acid M6 -> D-glucuronate + H+ + Tolfenamic Acid 4 | cytosol | - | 205913.11.408_56.peg | -
N-(2-Methyl-3-Chloro-4-Metoxyphenyl)-Anthranilic Acid beta-glucuronidase | H2O + Tolfenamic acid M9 -> D-glucuronate + H+ + Tolfenamic Acid 1X | cytosol | - | 205913.11.408_56.peg | -
Telmisartan Glucuronide beta-glucuronidase | H2O + Telmisartan Glucuronide -> D-glucuronate + H+ + Telmisartan | cytosol | - | 205913.11.408_56.peg | -
Tolcapone N-Acetyl Amino Glucuronide beta-glucuronidase | H2O + Tolcapone-N-acetyl Amino Glucuronide -> D-glucuronate + Tolcapone-N-acetyl Amino Metabolite | cytosol | - | 205913.11.408_56.peg | -
Tolcapone Amine Glucuronide beta-glucuronidase | H2O + Tolcapone Amine Glucuronide -> D-glucuronate + Tolcapone Amine Derivative | cytosol | - | 205913.11.408_56.peg | -
Tolcapone 3-Beta-D-Glucuronide beta-glucuronidase | H2O + Tolcapone 3-Beta-D-glucuronide -> D-glucuronate + Tolcapone | cytosol | - | 205913.11.408_56.peg | -
Tempol 1-O-Glucuronide And 4-O-Glucoside beta-glucuronidase | H2O + Tempol 1-O-Glucuronide And 4-O-Glucoside -> D-glucuronate + H+ + Tempol 4-O-Glucoside | cytosol | - | 205913.11.408_56.peg | -
Tempol 4-O-Glucuronide beta-glucuronidase | H2O + Tempol 4-O-Glucuronide -> D-glucuronate + H+ + Tempol Hydroxylamine | cytosol | - | 205913.11.408_56.peg | -
Thiomethyl-sulphoxide-acetaminophen-glucuronide beta-glucuronidase | H2O + Thiomethyl-sulphoxide-acetaminophen-glucuronide -> D-glucuronate + Thiomethyl-sulphoxide-conjugate-acetaminophen | cytosol | - | 205913.11.408_56.peg | -

Genes: 205913.11.1266.peg, 205913.11.1819_8.peg, 205913.11.1584.peg, 205913.11.408_56.peg

Subsystem: Drug metabolism